# Citrate cycle (TCA cycle) - Chlamydia trachomatis L1/224
KEGG pathway ctlx00020
Organism: Chlamydia trachomatis L1/224 (Prokaryotes > Bacteria > Chlamydiota > Chlamydia)
Derived from the reference map by orthology, which does not show that the pathway is active here.
Class: Metabolism > Carbohydrate metabolism

## Citrate cycle, second carbon oxidation, 2-oxoglutarate => oxaloacetate (module M00011, complete in this genome)
1. 2-Oxoglutarate + Enzyme N6-(lipoyl)lysine => [Dihydrolipoyllysine-residue succinyltransferase] S-succinyldihydrolipoyllysine. 2-Oxoglutarate + Thiamin diphosphate <=> 3-Carboxy-1-hydroxypropyl-ThPP + CO2 (R00621, EC 1.2.4.2). Catalysed by 2-oxoglutarate dehydrogenase E1 component: L1224_00056. Then: 3-Carboxy-1-hydroxypropyl-ThPP + Enzyme N6-(lipoyl)lysine <=> [Dihydrolipoyllysine-residue succinyltransferase] S-succinyldihydrolipoyllysine + Thiamin diphosphate (R03316, EC 1.2.4.2). Catalysed by 2-oxoglutarate dehydrogenase E1 component: L1224_00056. Alternatively: 2-Oxoglutarate + Enzyme N6-(lipoyl)lysine <=> [Dihydrolipoyllysine-residue succinyltransferase] S-succinyldihydrolipoyllysine + CO2 (R01700, EC 1.2.4.2). Catalysed by 2-oxoglutarate dehydrogenase E1 component: L1224_00056.
2. [Dihydrolipoyllysine-residue succinyltransferase] S-succinyldihydrolipoyllysine <=> Succinyl-CoA + Enzyme N6-(dihydrolipoyl)lysine. Succinyl-CoA + Enzyme N6-(dihydrolipoyl)lysine <=> CoA + [Dihydrolipoyllysine-residue succinyltransferase] S-succinyldihydrolipoyllysine (R02570, EC 2.3.1.61). Catalysed by 2-oxoglutarate dehydrogenase E2 component (dihydrolipoamide succinyltransferase): L1224_00057, L1224_00415.
3. Enzyme N6-(dihydrolipoyl)lysine <=> Enzyme N6-(lipoyl)lysine. Enzyme N6-(dihydrolipoyl)lysine + NAD+ <=> Enzyme N6-(lipoyl)lysine + NADH + H+ (R07618, EC 1.8.1.4). Catalysed by dihydrolipoyl dehydrogenase: L1224_00585.
4. Succinyl-CoA <=> Succinate. ATP + Succinate + CoA <=> ADP + Orthophosphate + Succinyl-CoA (R00405, EC 6.2.1.5). Catalysed by succinyl-CoA synthetase alpha subunit: L1224_00876; succinyl-CoA synthetase beta subunit: L1224_00875.
5. Succinate <=> Fumarate. Quinone + Succinate <=> Hydroquinone + Fumarate (R02164, EC 1.3.5.1). Catalysed by succinate dehydrogenase flavoprotein subunit: L1224_00620; succinate dehydrogenase iron-sulfur subunit: L1224_00619; succinate dehydrogenase cytochrome b subunit: L1224_00621.
6. Fumarate <=> (S)-Malate. (S)-Malate <=> Fumarate + H2O (R01082, EC 4.2.1.2). Catalysed by fumarate hydratase, class II: L1224_00913.
7. (S)-Malate <=> Oxaloacetate. (S)-Malate + NAD+ <=> Oxaloacetate + NADH + H+ (R00342, EC 1.1.1.37). Catalysed by malate dehydrogenase: L1224_00390.

## Pyruvate oxidation, pyruvate => acetyl-CoA (module M00307, complete in this genome)
1. Pyruvate + Thiamin diphosphate => 2-(alpha-Hydroxyethyl)thiamine diphosphate. Pyruvate + Thiamin diphosphate <=> 2-(alpha-Hydroxyethyl)thiamine diphosphate + CO2 (R00014, EC 1.2.4.1). Catalysed by pyruvate dehydrogenase E1 component subunit alpha: L1224_00250; pyruvate dehydrogenase E1 component subunit beta: L1224_00251.
2. 2-(alpha-Hydroxyethyl)thiamine diphosphate + Enzyme N6-(lipoyl)lysine <=> [Dihydrolipoyllysine-residue acetyltransferase] S-acetyldihydrolipoyllysine + Thiamin diphosphate (R03270, EC 1.2.4.1). Catalysed by pyruvate dehydrogenase E1 component subunit alpha: L1224_00250; pyruvate dehydrogenase E1 component subunit beta: L1224_00251.
3. [Dihydrolipoyllysine-residue acetyltransferase] S-acetyldihydrolipoyllysine <=> Acetyl-CoA + Enzyme N6-(dihydrolipoyl)lysine. Acetyl-CoA + Enzyme N6-(dihydrolipoyl)lysine <=> CoA + [Dihydrolipoyllysine-residue acetyltransferase] S-acetyldihydrolipoyllysine (R02569, EC 2.3.1.12). Catalysed by pyruvate dehydrogenase E2 component (dihydrolipoyllysine-residue acetyltransferase): L1224_00252.
- Alternative to steps 1-3: Pyruvate => Acetyl-CoA. Pyruvate + CoA + NAD+ <=> Acetyl-CoA + CO2 + NADH + H+ (R00209, EC 1.2.1.104). Catalysed by pyruvate dehydrogenase E1 component subunit alpha: L1224_00250; pyruvate dehydrogenase E1 component subunit beta: L1224_00251; dihydrolipoyl dehydrogenase: L1224_00585; pyruvate dehydrogenase E2 component (dihydrolipoyllysine-residue acetyltransferase): L1224_00252.
4. Enzyme N6-(dihydrolipoyl)lysine <=> Enzyme N6-(lipoyl)lysine. Reaction R07618 (L1224_00585), as in step 3 of module M00011.

## Further reactions
- Oxaloacetate => Phosphoenolpyruvate. GTP + Oxaloacetate <=> GDP + Phosphoenolpyruvate + CO2 (R00431, EC 4.1.1.32). Catalysed by phosphoenolpyruvate carboxykinase (GTP): L1224_00751.
- Oxaloacetate => Phosphoenolpyruvate. ITP + Oxaloacetate <=> IDP + Phosphoenolpyruvate + CO2 (R00726, EC 4.1.1.32). Catalysed by phosphoenolpyruvate carboxykinase (GTP): L1224_00751.

## Modules complete in this genome
- Citrate cycle, second carbon oxidation, 2-oxoglutarate => oxaloacetate (M00011)
- Pyruvate oxidation, pyruvate => acetyl-CoA (M00307)
